Path2Models BMID000000142413: Butirosin and neomycin biosynthesis
Organism: Corynebacterium pseudotuberculosis CIP 52.97
3 reactions and 3 genes.
The model assigns no subsystems; reactions are grouped by the KEGG pathway of their KEGG reaction, so a group may be only a fragment of its pathway. Arrows are two-way because the pipeline did not curate directions.

1. ATP:D-glucose 6-phosphotransferase (MNXR2720_i), EC 2.7.1.1, 2.7.1.2
   H(+) + beta-D-glucose 6-phosphate(2-) + ADP <=> ATP + D-glucopyranose  (intracellular)
   Genes: CpCIP5297_1442 or CpCIP5297_2091
   KEGG R00299

2. FMNH2:NADP+ oxidoreductase (MNXR55424_i), EC 1.5.1.-, 1.5.1.29, 1.5.1.38, 1.5.1.39
   2 H(+) + flavin mononucleotide + NADPH <=> FMNH2 + NADP(+)  (intracellular)
   Genes: CpCIP5297_1257
   KEGG R05706

3. FMNH2:NAD+ oxidoreductase (MNXR55427_i), EC 1.5.1.-, 1.5.1.29, 1.5.1.39, 1.5.1.41, 1.5.1.42
   2 H(+) + NADH(2-) + flavin mononucleotide <=> FMNH2 + NAD(+)  (intracellular)
   Genes: CpCIP5297_1257
   KEGG R05705

Genes: CpCIP5297_1442, CpCIP5297_2091, CpCIP5297_1257